One subsystem of Gut microbiome atlas model msp_0012, a genome-scale metabolic model of Parabacteroides distasonis (metagenomic species pangenome msp_0012): 35 reactions.
The model file names no subsystems; reactions are grouped by the subsystem or pathway that their identifiers have in BiGG, VMH, KEGG or MetaCyc, so a group may be only a fragment of its pathway.

- H2O + L-Arginine → Ornithine + Urea in the cytosol. L-Arginine amidinohydrolase (EC 3.5.3.1), no gene assigned.
- 2-Oxoglutarate + Ornithine ⇌ L-Glutamate + L-Glutamate5-semialdehyde in the cytosol. L-Ornithine:2-oxo-acid aminotransferase (EC 2.6.1.13), no gene assigned.
- ATP + L-Glutamate + H+ ⇌ ADP + L-Glutamyl 5-phosphate in the cytosol. ATP:L-glutamate 5-phosphotransferase (EC 2.7.2.11), no gene assigned.
- NADP + Phosphate + L-Glutamate5-semialdehyde ⇌ NADPH + L-Glutamyl 5-phosphate in the cytosol. L-Glutamate-5-semialdehyde:NADP+ 5-oxidoreductase (phosphorylationg) (EC 1.2.1.41), no gene assigned.
- Acetyl-CoA + L-Glutamate → CoA + H+ + N-Acetyl-L-glutamate in the cytosol. Acetyl-CoA:L-glutamate N-acetyltransferase (EC 2.3.1.1), no gene assigned.
- L-Glutamate + N-Acetylornithine ⇌ Ornithine + N-Acetyl-L-glutamate in the cytosol. N2-Acetyl-L-ornithine:L-glutamate N-acetyltransferase (EC 2.3.1.35), no gene assigned.
- Ornithine → NH3 + H+ + L-Proline in the cytosol. L-Ornithine ammonia-lyase(cyclizing) (EC 4.3.1.12), no gene assigned.
- NAD + L-Proline ⇌ NADH + H+ + 1-Pyrroline-5-carboxylate in the cytosol. L-Proline:NAD+ 5-oxidoreductase (EC 1.5.1.2), no gene assigned.
- NADP + L-Proline ⇌ NADPH + H+ + 1-Pyrroline-5-carboxylate in the cytosol. L-Proline:NADP+ 5-oxidoreductase (EC 1.5.1.2), no gene assigned.
- ATP + H+ + N-Acetyl-L-glutamate ⇌ ADP + n-acetylglutamyl-phosphate in the cytosol. ATP:N-acetyl-L-glutamate 5-phosphotransferase (EC 2.7.2.8), no gene assigned.
- NADP + Phosphate + 2-Acetamido-5-oxopentanoate ⇌ NADPH + n-acetylglutamyl-phosphate in the cytosol. N-Acetyl-L-glutamate-5-semialdehyde:NADP+ 5-oxidoreductase (EC 1.2.1.38), no gene assigned.
- 2-Oxoglutarate + Putrescine ⇌ L-Glutamate + 4-Aminobutanal in the cytosol. putrescine:2-oxoglutarate aminotransferase (EC 2.6.1.29, 2.6.1.82), no gene assigned.
- 2-Oxoglutarate + N-Acetylornithine ⇌ L-Glutamate + 2-Acetamido-5-oxopentanoate in the cytosol. N2-Acetyl-L-ornithine:2-oxoglutarate aminotransferase (EC 2.6.1.11), no gene assigned.
- H2O + NADP + 4-Aminobutanal → NADPH + 2 H+ + GABA in the cytosol. 4-Aminobutyraldehyde:NAD+ oxidoreductase (EC 1.2.1.3), no gene assigned.
- ATP + L-Histidine + GABA → PPi + AMP + Homocarnosine in the cytosol. L-Histidine:4-aminobutanoate ligase (AMP-forming) (EC 6.3.2.11), no gene assigned.
- H2O + Homocarnosine ⇌ L-Histidine + GABA in the cytosol. alpha-Aminobutyryl histidine hydrolase (EC 3.4.13.3), no gene assigned.
- H2O + NAD + 4-Aminobutanal → NADH + 2 H+ + GABA in the cytosol. 4-aminobutanal:NAD+ 1-oxidoreductase (EC 1.2.1.19, 1.2.1.3), no gene assigned.
- H2O + NAD + L-Glutamate5-semialdehyde → NADH + L-Glutamate + 2 H+ in the cytosol. L-Glutamate 5-semialdehyde:NAD+ oxidoreductase (EC 1.5.1.12), no gene assigned.
- ATP + Urea + H2CO3 → ADP + Phosphate + H+ + Allophanate in the cytosol. Urea:carbon-dioxide ligase (ADP-forming) (EC 6.3.4.6), no gene assigned.
- L-Arginine + H+ → CO2 + Agmatine in the cytosol. L-Arginine carboxy-lyase (EC 4.1.1.19), no gene assigned.
- H2O + Agmatine → NH3 + N-Carbamoylputrescine in the cytosol. Agmatine iminohydrolase (EC 3.5.3.12), no gene assigned.
- H2O + 2 H+ + N-Carbamoylputrescine → CO2 + NH3 + Putrescine in the cytosol. N-Carbamoylputrescine amidohydrolase (EC 3.5.1.53), no gene assigned.
- Acetyl-CoA + Putrescine → CoA + H+ + N-Acetylputrescine in the cytosol. Acetyl-CoA:alkane-alpha,omega-diamine N-acetyltransferase (EC 2.3.1.57), no gene assigned.
- H2O + N-Acetylornithine → Acetate + Ornithine in the cytosol. N2-Acetyl-L-ornithine amidohydrolase (EC 3.5.1.14, 3.5.1.16), no gene assigned.
- H2O + H+ + Creatinine → NH3 + N-Methylhydantoin in the cytosol. Creatinine iminohydrolase (EC 3.5.4.21), no gene assigned.
- H2O + 4-Guanidinobutanamide → NH3 + 4-Guanidinobutanoate in the cytosol. 4-Guanidinobutanamide amidohydrolase (EC 3.5.1.4), no gene assigned.
- NAD + trans-4-Hydroxy-L-proline ⇌ NADH + H+ + 3-Hydroxy-L-1-pyrroline-5-carboxylate in the cytosol. trans-4-Hydroxy-L-proline:NAD+ 5-oxidoreductase (EC 1.5.1.2, 1.5.1.12), no gene assigned.
- NADP + trans-4-Hydroxy-L-proline ⇌ NADPH + H+ + 3-Hydroxy-L-1-pyrroline-5-carboxylate in the cytosol. trans-4-Hydroxy-L-proline:NADP+ 5-oxidoreductase (EC 1.5.1.2, 1.5.1.12), no gene assigned.
- H2O + NAD + N4-Acetylaminobutanal → NADH + 2 H+ + 4-Acetamidobutanoate in the cytosol. N4-Acetylaminobutanal:NAD+ oxidoreductase (EC 1.2.1.3), no gene assigned.
- H2O + NAD + L-4-Hydroxyglutamatesemialdehyde → NADH + 2 H+ + 4-Hydroxy-L-glutamate in the cytosol. L-erythro-4-Hydroxyglutamate:NAD+ oxidoreductase (EC 1.5.1.12, 1.5.99.8), no gene assigned.
- NADH + H+ + 4-Hydroxy-L-glutamate → 2 H2O + NAD + 3-Hydroxy-L-1-pyrroline-5-carboxylate in the cytosol. L-1-Pyrroline-3-hydroxy-5-carboxylate:NAD+ oxidoreductase (EC 1.5.1.12), no gene assigned.
- NADPH + H+ + 4-Hydroxy-L-glutamate → 2 H2O + NADP + 3-Hydroxy-L-1-pyrroline-5-carboxylate in the cytosol. L-1-Pyrroline-3-hydroxy-5-carboxylate:NADP+ oxidoreductase (EC 1.5.1.12), no gene assigned.
- D-Aspartate + 4-Hydroxy-2-oxoglutarate ⇌ Oxaloacetate + 4-Hydroxy-L-glutamate in the cytosol. D-Aspartate:2-oxoglutarate aminotransferase (EC 2.6.1.21), no gene assigned.
- H2O + O2 + gamma-L-Glutamylputrescine → NH3 + H2O2 + gamma-glutamyl-gamma-butyraldehyde in the cytosol. rxn05124 (EC 1.4.3.-), no gene assigned.
- Carbamoylphosphate + N2-Succinyl-L-ornithine ⇌ Phosphate + N-Succinyl-L-citrulline in the cytosol. carbamoyl-phosphate:N2-succinyl-L-ornithine carbamoyltransferase (EC 2.1.3.11), no gene assigned.

Subsystem: Arginine and proline metabolism